EMBL GEMs Halomonas xinjiangensis TRM 0175: Inorganic Ion Transport and Metabolism
Organism: Halomonas xinjiangensis TRM 0175
34 reactions and 32 genes.
The model file names no subsystems; reactions are grouped by the subsystem or pathway that their identifiers have in BiGG, VMH, KEGG or MetaCyc, so a group may be only a fragment of its pathway.

reaction | equation | compartment | EC | gene rule | PMID
CAt6pp: Calcium / sodium antiporter (1:1) | Calcium [cytosol] + Sodium [periplasm] ⇌ Sodium [cytosol] + Calcium [periplasm] | several | - | WP_043526840.1 | -
CLt3_2pp: Chloride transport out via proton antiport (2:1) (periplasm) | H+ [cytosol] + 2 Chloride [periplasm] → 2 Chloride [cytosol] + H+ [periplasm] | several | - | WP_043531256.1 | -
CU2tpp: Copper transport in via permease (no H+) | Cu2+ [periplasm] → Cu2+ [cytosol] | several | - | - | -
FDMO2: FMNH2-dependent monooxygenase (methanesulfonate) | Reduced FMN + Methanesulfonate + O2 → Formaldehyde + FMN + H+ + H2O + Sulfite | cytosol | 1.14.14.5 | - | -
FDMO4: FMNH2-dependent monooxygenase (butanesulfonate) | Butanesulfonate + Reduced FMN + O2 → Butanal + FMN + H+ + H2O + Sulfite | cytosol | 1.14.14.5 | - | -
FE3abcpp: Iron (III) transport via ABC system (periplasm to cytoplasm) | ATP [cytosol] + H2O [cytosol] + Fe3+ [periplasm] → ADP [cytosol] + Fe3+ [cytosol] + H+ [cytosol] + Phosphate [cytosol] | several | 3.6.3.30 | WP_043528431.1 and WP_043529438.1 and WP_081948946.1 | -
FEENTERabcpp: Fe-enterobactin transport via ABC system (periplasm) | ATP [cytosol] + H2O [cytosol] + Fe-enterobactin [periplasm] → ADP [cytosol] + Fe-enterobactin [cytosol] + H+ [cytosol] + Phosphate [cytosol] | several | 3.6.3.34 | - | -
FEENTERR3: Fe-enterobactin reduction (Fe(III)-unloading) | 2 Fe-enterobactin + Reduced riboflavin → 2 Enterochelin + 2 Fe2+ + 2 H+ + Riboflavin | cytosol | - | - | -
FE2t3pp: Iron (Fe+2) transport out via proton antiport (periplasm) | Fe2+ [cytosol] + H+ [periplasm] → H+ [cytosol] + Fe2+ [periplasm] | several | - | WP_043532216.1 | -
FE2abcpp: Iron (II) transport via ABC system (periplasm) | ATP [cytosol] + H2O [cytosol] + Fe2+ [periplasm] → ADP [cytosol] + Fe2+ [cytosol] + H+ [cytosol] + Phosphate [cytosol] | several | - | WP_043530100.1 or WP_043530188.1 or WP_043531584.1 | -
FEENTERtex: Enterochelin transport (secretion periplasm) | Enterochelin [periplasm] + H+ [periplasm] → H+ [cytosol] + Enterochelin [extracellular space] | several | - | WP_043527513.1 | -
MG2tpp: Magnesium (+2) transport in via diffusion | Magnesium [periplasm] → Magnesium [cytosol] | several | - | WP_043529784.1 | -
MG2uabcpp: Magnesium (Mg+2) ABC transporter (ubtake, periplasm) | ATP [cytosol] + H2O [cytosol] + Magnesium [periplasm] → ADP [cytosol] + H+ [cytosol] + Magnesium [cytosol] + Phosphate [cytosol] | several | 3.6.3.2 | WP_043531219.1 or WP_081948997.1 | -
MN2t3pp: Manganese (Mn+2) transport out via proton antiport (periplasm) | Mn2+ [cytosol] + H+ [periplasm] → H+ [cytosol] + Mn2+ [periplasm] | several | - | WP_043532216.1 | -
MOBDabcpp: Molybdate transport via ABC system (periplasm) | ATP [cytosol] + H2O [cytosol] + Molybdate [periplasm] → ADP [cytosol] + H+ [cytosol] + Molybdate [cytosol] + Phosphate [cytosol] | several | 3.6.3.29 | (WP_043530389.1 and WP_043530391.1 and WP_043530393.1) or (WP_043530389.1 and WP_043530391.1 and WP_043530393.1 and WP_043530395.1) | -
NAt3pp: Sodium transport out via proton antiport (cytoplasm to periplasm) | Sodium [cytosol] + H+ [periplasm] → H+ [cytosol] + Sodium [periplasm] | several | - | WP_043527124.1 or WP_052383971.1 | -
NH4tpp: Ammonia reversible transport (periplasm) | Ammonium [periplasm] ⇌ Ammonium [cytosol] | several | - | none (spontaneous) | -
NOtpp: NO transport (diffusion) | Nitric oxide [periplasm] ⇌ Nitric oxide [cytosol] | several | - | none (spontaneous) | -
PIuabcpp: Phosphate transport via ABC system (uptake, periplasm) | ATP [cytosol] + H2O [cytosol] + Phosphate [periplasm] → ADP [cytosol] + H+ [cytosol] + 2 Phosphate [cytosol] | several | 3.6.3.27 | WP_043531194.1 and WP_043531196.1 and WP_043531198.1 and WP_043531695.1 | -
SALCHS4FEabcpp: Salmochelin S4 Fe III transport via ABC system periplasm | ATP [cytosol] + H2O [cytosol] + Salmochelin-S4-Fe-III [periplasm] → ADP [cytosol] + H+ [cytosol] + Phosphate [cytosol] + Salmochelin-S4-Fe-III [cytosol] | several | - | WP_043527766.1 and WP_043527770.1 and WP_043527776.1 and WP_043529845.1 | -
SALCHS4FER3: Salmochelin S4 Fe III reduction Fe III unloading | Reduced riboflavin + 2 Salmochelin-S4-Fe-III → 2 Fe2+ + 2 H+ + Riboflavin + 2 Salmochelin-S4 | cytosol | - | - | -
SALCHS4tex: Salmochelin S4 transport secretion periplasm | H+ [periplasm] + Salmochelin-S4 [periplasm] → H+ [cytosol] + Salmochelin-S4 [extracellular space] | several | - | - | -
SULabcpp: Sulfate transport via ABC system (periplasm) | ATP [cytosol] + H2O [cytosol] + Sulfate [periplasm] → ADP [cytosol] + H+ [cytosol] + Phosphate [cytosol] + Sulfate [cytosol] | several | 3.6.3.25 | (WP_043530389.1 and WP_043530391.1 and WP_043530393.1) or (WP_043530389.1 and WP_043530391.1 and WP_043530393.1 and WP_043530395.1) | -
TSULabcpp: Thiosulfate transport via ABC system (periplasm) | ATP [cytosol] + H2O [cytosol] + Thiosulfate [periplasm] → ADP [cytosol] + H+ [cytosol] + Phosphate [cytosol] + Thiosulfate [cytosol] | several | 3.6.3.25 | (WP_043530389.1 and WP_043530391.1 and WP_043530393.1) or (WP_043530389.1 and WP_043530391.1 and WP_043530393.1 and WP_043530395.1) | -
COBALT2t3pp: Cobalt (Co+2) transport out via proton antiport (periplasm) | Co2+ [cytosol] + H+ [periplasm] → H+ [cytosol] + Co2+ [periplasm] | several | - | WP_043532216.1 | -
COBALT2tpp: Cobalt transport in via permease (no H+) | Co2+ [periplasm] → Co2+ [cytosol] | several | - | WP_043529784.1 | -
Kt2pp: Potassium transport in via proton symport (periplasm) | H+ [periplasm] + Potassium [periplasm] → H+ [cytosol] + Potassium [cytosol] | several | - | WP_043529526.1 or (WP_043529525.1 and WP_043529526.1) | -
Kt3pp: Potassium transport out via proton antiport (periplasm) | Potassium [cytosol] + H+ [periplasm] → H+ [cytosol] + Potassium [periplasm] | several | - | WP_043526578.1 or WP_043527124.1 or WP_043529449.1 or WP_052383971.1 | -
NI2t3pp: Nickle (Ni+2) transport out via proton antiport (periplasm) | Nickel [cytosol] + H+ [periplasm] → H+ [cytosol] + Nickel [periplasm] | several | - | WP_043532216.1 | -
NI2tpp: Nickel (+2) transport in via permease (no H+) | Nickel [periplasm] → Nickel [cytosol] | several | - | WP_043529784.1 | -
NO2t2rpp: Nitrite transport in via proton symport, reversible (periplasm) | H+ [periplasm] + Nitrite [periplasm] ⇌ H+ [cytosol] + Nitrite [cytosol] | several | - | WP_052384129.1 | -
NO3t7pp: Nitrate transport in via nitrite antiport (periplasm) | Nitrite [cytosol] + Nitrate [periplasm] → Nitrate [cytosol] + Nitrite [periplasm] | several | - | WP_052384129.1 | -
ZN2t3pp: Zinc (Zn+2) transport out via proton antiport (periplasm) | Zinc [cytosol] + H+ [periplasm] → H+ [cytosol] + Zinc [periplasm] | several | - | WP_043532216.1 | -
ZN2tpp: Zinc transport in via permease (no H+) | Zinc [periplasm] → Zinc [cytosol] | several | - | - | -